Selenocompound metabolism in Yarrowia lipolytica
Subsystem of v4.1.2 (Halion1/dFBA-Y.lipo), a genome-scale metabolic model of Yarrowia lipolytica. It holds 11 reactions and 11 genes.

reaction | equation | compartment | EC | gene rule | PMID
y000730: methionyl-tRNA synthetase | ATP + L-methionine + tRNA(Met), mitchondrial → AMP + diphosphate + Met-tRNA(Met) | mitochondrion | 6.1.1.10 | YALI0D03619g | 2645139
y001025: sulfate adenylyltransferase | ATP + H+ + sulphate → 5'-adenylyl sulfate + diphosphate | cytoplasm | 2.7.7.4 | YALI0B08184g | 197388
y001038: thioredoxin reductase (NADPH) | H+ + NADPH + TRX1 disulphide → NADP(+) + TRX1 | cytoplasm | 1.8.1.9 | YALI0D27126g and YALI0E19448g | -
y001039: thioredoxin reductase (NADPH) | H+ + NADPH + TRX1 disulphide → NADP(+) + TRX1 | mitochondrion | 1.8.1.7, 1.8.1.9 | (YALI0F01496g and YALI0D27126g) or (YALI0F01496g and YALI0E18029g) | 15701801
y000085: 5-methyltetrahydropteroyltriglutamate-homocysteine S-methyltransferase | 5-methyltetrahydropteroyltri-L-glutamic acid + L-homocysteine → L-methionine + tetrahydropteroyltri-L-glutamic acid | cytoplasm | 2.1.1.14 | YALI0E12683g | 3542720
y000729: methionyl-tRNA synthetase | ATP + L-methionine + tRNA(Met) → AMP + diphosphate + Met-tRNA(Met) | cytoplasm | 6.1.1.10 | YALI0F29843g | 6304034
y000308: cystathionine b-lyase | H2O + L-cystathionine → ammonium + L-homocysteine + pyruvate | cytoplasm | 4.4.1.8 | YALI0D00605g | 10922376
y000727: methionine synthase | 5-methyltetrahydrofolate + L-homocysteine → H+ + L-methionine + THF | cytoplasm | 2.1.1.14 | YALI0E12683g | 16083849
y000310: cystathionine g-lyase | H2O + L-cystathionine → 2-oxobutanoate + ammonium + L-cysteine | cytoplasm | 4.4.1.1 | YALI0D00605g or YALI0F05874g | 1577698
y000311: cystathionine gamma-synthase | L-cysteine + O-acetyl-L-homoserine → acetate + H+ + L-cystathionine | cytoplasm | 2.5.1.48 | YALI0D17402g | 10821189
y000815: O-succinylhomoserine lyase (L-cysteine) | L-cysteine + O-succinyl-L-homoserine ⇌ H+ + L-cystathionine + succinate | cytoplasm | 4.4.1.1 | YALI0D00605g or YALI0F05874g | 8511969

Genes: YALI0E12683g, YALI0D00605g, YALI0F05874g, YALI0D17402g, YALI0F29843g, YALI0D03619g, YALI0B08184g, YALI0D27126g, YALI0E19448g, YALI0F01496g, YALI0E18029g